One subsystem of AGORA 1.03 Actinomyces odontolyticus ATCC 17982, a genome-scale metabolic model of Actinomyces odontolyticus ATCC 17982: 3 reactions and 2 genes.

1. Arogenate dehydrogenase (NAD+)
   L-Arogenate + NAD+ ⇌ CO2 + NADH + L-tyrosine  (cytosol)
   Genes: 411466.7.peg.1197

2. Arogenate dehydrogenase (NADP+)
   L-Arogenate + NADP+ ⇌ CO2 + NADPH + L-tyrosine  (cytosol)
   Genes: 411466.7.peg.1197

3. Tyrosine Transaminase, EC 2.6.1.1, 2.6.1.5, 2.6.1.57
   2-Oxoglutarate + L-tyrosine ⇌ 3-(4-hydroxyphenyl)pyruvate + L-glutamate(1-)  (cytosol)
   Genes: 411466.7.peg.539

Genes: 411466.7.peg.1197, 411466.7.peg.539

Subsystem: Tyrosine metabolism